One subsystem of Path2Models BMID000000142696, a genome-scale metabolic model of Candidatus Carsonella ruddii CS isolate Thao2000: 1 reaction and 1 gene.
The model assigns no subsystems; reactions are grouped by the KEGG pathway of their KEGG reaction, so a group may be only a fragment of its pathway. Arrows are two-way because the pipeline did not curate directions.

1. 6-phospho-D-gluconate:NADP+ 2-oxidoreductase (decarboxylating), EC 1.1.1.-, 1.1.1.44
   CO(2) + D-ribulose 5-phosphate(2-) + NADPH <-> 6-phosphonatooxy-D-gluconate + NADP(+)  (intracellular)
   Genes: A33Y_045

Subsystem: Glutathione metabolism